# Folate biosynthesis - Prochlorococcus marinus MIT 9312
KEGG pathway pmi00790
Organism: Prochlorococcus marinus MIT 9312 (Prokaryotes > Bacteria > Cyanobacteriota > Prochlorococcus)
Genes are placed on KEGG's reference pathway by orthology. The organism may not use every step.
Class: Metabolism > Metabolism of cofactors and vitamins

PreQ1 biosynthesis, GTP => 7-Aminomethyl-7-deazaguanine (module M00988, complete in this genome)
Step 1: GTP => Formamidopyrimidine nucleoside triphosphate. GTP + H2O <=> Formamidopyrimidine nucleoside triphosphate (R00428, EC 3.5.4.16). Catalysed by GTP cyclohydrolase IA: PMT9312_0536.
Step 2: Formamidopyrimidine nucleoside triphosphate => 2,5-Diaminopyrimidine nucleoside triphosphate. Formamidopyrimidine nucleoside triphosphate + H2O <=> 2,5-Diaminopyrimidine nucleoside triphosphate + Formate (R05046, EC 3.5.4.16). Catalysed by GTP cyclohydrolase IA: PMT9312_0536.
Step 3: 2,5-Diaminopyrimidine nucleoside triphosphate <=> 2,5-Diamino-6-(5'-triphosphoryl-3',4'-trihydroxy-2'-oxopentyl)-amino-4-oxopyrimidine (R05048, EC 3.5.4.16). Catalysed by GTP cyclohydrolase IA: PMT9312_0536.
Step 4: 2,5-Diamino-6-(5'-triphosphoryl-3',4'-trihydroxy-2'-oxopentyl)-amino-4-oxopyrimidine => 7,8-Dihydroneopterin 3'-triphosphate. 7,8-Dihydroneopterin 3'-triphosphate + H2O <=> 2,5-Diamino-6-(5'-triphosphoryl-3',4'-trihydroxy-2'-oxopentyl)-amino-4-oxopyrimidine (R04639, EC 3.5.4.16). Catalysed by GTP cyclohydrolase IA: PMT9312_0536.
Step 5: 7,8-Dihydroneopterin 3'-triphosphate => 6-Carboxy-5,6,7,8-tetrahydropterin. 7,8-Dihydroneopterin 3'-triphosphate + H2O <=> 6-Carboxy-5,6,7,8-tetrahydropterin + Acetaldehyde + Triphosphate (R09959, EC 4.1.2.50). Catalysed by 6-pyruvoyltetrahydropterin/6-carboxytetrahydropterin synthase: PMT9312_0110, PMT9312_0579.
Step 6: 6-Carboxy-5,6,7,8-tetrahydropterin => 7-Carboxy-7-carbaguanine. 6-Carboxy-5,6,7,8-tetrahydropterin <=> 7-Carboxy-7-carbaguanine + Ammonia (R10002, EC 4.3.99.3). Catalysed by 7-carboxy-7-deazaguanine synthase: PMT9312_1783.
Step 7: 7-Carboxy-7-carbaguanine => 7-Cyano-7-carbaguanine. 2 ATP + Ammonia + 7-Carboxy-7-carbaguanine <=> 2 AMP + 2 Diphosphate + 7-Cyano-7-carbaguanine (R09978, EC 6.3.4.20). Catalysed by 7-cyano-7-deazaguanine synthase: PMT9312_1784.
Step 8: 7-Cyano-7-carbaguanine => 7-Aminomethyl-7-carbaguanine. 7-Aminomethyl-7-carbaguanine + 2 NADP+ <=> 7-Cyano-7-carbaguanine + 2 NADPH + 2 H+ (R07605, EC 1.7.1.13). Catalysed by 7-cyano-7-deazaguanine reductase: PMT9312_1554.

Tetrahydrofolate biosynthesis, GTP => THF (module M00126, partly present)
Step 1: GTP => Formamidopyrimidine nucleoside triphosphate. Reaction R00428 (PMT9312_0536), as in step 1 of module M00988.
Step 2: Formamidopyrimidine nucleoside triphosphate => 2,5-Diaminopyrimidine nucleoside triphosphate. Reaction R05046 (PMT9312_0536), as in step 2 of module M00988.
Step 3: 2,5-Diaminopyrimidine nucleoside triphosphate => 2,5-Diamino-6-(5'-triphosphoryl-3',4'-trihydroxy-2'-oxopentyl)-amino-4-oxopyrimidine. Reaction R05048 (PMT9312_0536), as in step 3 of module M00988.
Step 4: 2,5-Diamino-6-(5'-triphosphoryl-3',4'-trihydroxy-2'-oxopentyl)-amino-4-oxopyrimidine => 7,8-Dihydroneopterin 3'-triphosphate. Reaction R04639 (PMT9312_0536), as in step 4 of module M00988.
Step 5: 7,8-Dihydroneopterin 3'-triphosphate => Dihydroneopterin phosphate. Reaction R04638. No gene is listed for this step.
Step 6: Dihydroneopterin phosphate => 7,8-Dihydroneopterin. Reaction R04621. No gene is listed for this step.
Step 7: 7,8-Dihydroneopterin => 6-(Hydroxymethyl)-7,8-dihydropterin. 7,8-Dihydroneopterin <=> Glycolaldehyde + 6-(Hydroxymethyl)-7,8-dihydropterin (R03504, EC 4.1.2.25). Catalysed by 7,8-dihydroneopterin aldolase/epimerase/oxygenase: PMT9312_0591.
Step 8: 6-(Hydroxymethyl)-7,8-dihydropterin => 6-Hydroxymethyl-7,8-dihydropterin diphosphate. ATP + 6-(Hydroxymethyl)-7,8-dihydropterin <=> AMP + 6-Hydroxymethyl-7,8-dihydropterin diphosphate (R03503, EC 2.7.6.3). Catalysed by 2-amino-4-hydroxy-6-hydroxymethyldihydropteridine diphosphokinase: PMT9312_0289.
Step 9: From the product of step 7: 6-(Hydroxymethyl)-7,8-dihydropterin => Dihydropteroate. 6-(Hydroxymethyl)-7,8-dihydropterin + 4-Aminobenzoate <=> Dihydropteroate + H2O (R03066, EC 2.5.1.15). Catalysed by dihydropteroate synthase: PMT9312_0970.
Step 10: From the product of step 8: 6-Hydroxymethyl-7,8-dihydropterin diphosphate => Dihydropteroate. 6-Hydroxymethyl-7,8-dihydropterin diphosphate + 4-Aminobenzoate <=> Diphosphate + Dihydropteroate (R03067, EC 2.5.1.15). Catalysed by dihydropteroate synthase: PMT9312_0970.
Step 11: Dihydropteroate => Dihydrofolate. ATP + Dihydropteroate + L-Glutamate <=> ADP + Orthophosphate + Dihydrofolate (R02237, EC 6.3.2.12, 6.3.2.17). Catalysed by dihydrofolate synthase / folylpolyglutamate synthase: PMT9312_1398.
Step 12: Dihydrofolate <=> Tetrahydrofolate. Reaction R00936 or R00939. No gene is listed for this step.

Further reactions
* GTP => 2,5-Diamino-6-(5-phospho-D-ribosylamino)pyrimidin-4(3H)-one. GTP + 4 H2O <=> Formate + 2,5-Diamino-6-(5-phospho-D-ribosylamino)pyrimidin-4(3H)-one + 2 Orthophosphate (R00425, EC 3.5.4.25). Catalysed by 3,4-dihydroxy 2-butanone 4-phosphate synthase / GTP cyclohydrolase II: PMT9312_0907.
* 7,8-Dihydroneopterin 3'-triphosphate => 6-Pyruvoyltetrahydropterin. 7,8-Dihydroneopterin 3'-triphosphate <=> 6-Pyruvoyltetrahydropterin + Triphosphate (R04286, EC 4.2.3.12). Catalysed by 6-pyruvoyltetrahydropterin/6-carboxytetrahydropterin synthase: PMT9312_0110, PMT9312_0579.
* 7,8-Dihydroneopterin => 7,8-Dihydroxanthopterin. 7,8-Dihydroneopterin + Oxygen <=> 7,8-Dihydroxanthopterin + Formate + Glycolaldehyde (R11037, EC 1.13.11.81). Catalysed by 7,8-dihydroneopterin aldolase/epimerase/oxygenase: PMT9312_0591.
* 7,8-Dihydroneopterin <=> 7,8-Dihydromonapterin (R11073, EC 5.1.99.8). Catalysed by 7,8-dihydroneopterin aldolase/epimerase/oxygenase: PMT9312_0591.
* Tetrahydrofolate <=> THF-L-glutamate. ATP + Tetrahydrofolate + L-Glutamate <=> ADP + Orthophosphate + THF-L-glutamate (R00942, EC 6.3.2.17). Catalysed by dihydrofolate synthase / folylpolyglutamate synthase: PMT9312_1398.
* 4a-Hydroxytetrahydrobiopterin => Dihydrobiopterin. 4a-Hydroxytetrahydrobiopterin <=> Dihydrobiopterin + H2O (R04734, EC 4.2.1.96). Catalysed by 4a-hydroxytetrahydrobiopterin dehydratase: PMT9312_0492.
* Chorismate => 4-Amino-4-deoxychorismate. Chorismate + L-Glutamine <=> 4-Amino-4-deoxychorismate + L-Glutamate (R01716, EC 2.6.1.85). Catalysed by para-aminobenzoate synthetase component II: PMT9312_0186; para-aminobenzoate synthetase component I: PMT9312_1785.
* THF-polyglutamate <=> THF-polyglutamate. ATP + THF-polyglutamate(n) + L-Glutamate <=> ADP + Orthophosphate + THF-polyglutamate(n+1) (R04241, EC 6.3.2.17). Catalysed by dihydrofolate synthase / folylpolyglutamate synthase: PMT9312_1398.

Modules complete in this genome
* PreQ1 biosynthesis, GTP => 7-Aminomethyl-7-deazaguanine (M00988)
